Lysine degradation in Mycobacterium riyadhense
Subsystem of 486698.10 (emmamglass/ProbioticsAndWomensHealth), a genome-scale metabolic model of Mycobacterium riyadhense. It holds 5 reactions and 12 genes.
The model file names no subsystems; reactions are grouped by the subsystem or pathway that their identifiers have in BiGG, VMH, KEGG or MetaCyc, so a group may be only a fragment of its pathway.
Gene identifiers with a prefix, such as mkn:MKAN_08225, appear to be sequence matches in KEGG and can belong to other species.

1. 2,5-Diaminohexanoate:NAD+ oxidoreductase (deaminating), EC 1.4.1.12
   2,5-Diaminohexanoate + H2O + NAD <=> 2-Amino-5-oxohexanoate + NADH + NH3 + H+  (cytosol)
   Genes: mkn:MKAN_08225 or mdu:MDUV_00200 or myo:OEM_49800 or mpa:MAP_2013c or mmm:W7S_09835 or mmi:MMAR_5250 or mir:OCQ_15750 or mmi:MMAR_4582

2. 2,5-Diaminohexanoate:NADP+ oxidoreductase (deaminating), EC 1.4.1.12
   H2O + NADP + 2,5-Diaminohexanoate <=> NADPH + NH3 + H+ + 2-Amino-5-oxohexanoate  (cytosol)
   Genes: mkn:MKAN_08225 or mdu:MDUV_00200 or myo:OEM_49800 or mpa:MAP_2013c or mmm:W7S_09835 or mmi:MMAR_5250 or mir:OCQ_15750 or mmi:MMAR_4582

3. L-lysine 6-monooxygenase (NADPH), EC 1.14.13.59
   NADPH + O2 + L-Lysine => N6-Hydroxy-L-lysine + H2O + NADP  (cytosol)
   Genes: sje:AAV35_001545 or spoi:IMCC21906_00377

4. glutarate-semialdehyde:NAD+ oxidoreductase, EC 1.2.1.20
   5-Oxopentanoate + H2O + NAD <=> Glutarate + NADH + 2 H+  (cytosol)
   Genes: mce:MCAN_17421 or mcz:BN45_10257

5. L-2-Aminoadipate-6-semialdehyde:NAD+ 6-oxidoreductase, EC 1.2.1.31
   H2O + NAD + 2-Aminoadipate 6-semialdehyde <=> NADH + 2 H+ + L-2-Aminoadipate  (cytosol)